One subsystem of Path2Models BMID000000140422, a genome-scale metabolic model of Frateuria aurantia (strain ATCC 33424 / DSM 6220 / NBRC 3245 / NCIMB 13370): 4 reactions and 3 genes.
The model assigns no subsystems; reactions are grouped by the KEGG pathway of their KEGG reaction, so a group may be only a fragment of its pathway. Arrows are two-way because the pipeline did not curate directions.

1. Glutathione: 15-HPETE oxidoreductase, EC 1.11.1.9
   15(S)-HPETE(1-) + 2 glutathione <=> glutathione disulfide(2-) + H2O + 15(S)-HETE(1-)  (intracellular)
   Genes: Fraau_1125

2. Glutathione: 5-HPETE oxidoreductase, EC 1.11.1.9
   2 glutathione + 5(S)-HPTE <=> glutathione disulfide(2-) + H2O + 5-hydroxy-6E,8Z,11Z,14Z-icosatetraenoate  (intracellular)
   Genes: Fraau_1125

3. Phosphatidylcholine 2-acylhydrolase, EC 3.1.1.4
   arachidonate + 1-acylglycerophosphocholine <=> a 1,2-diacyl-sn-glycero-3-phosphocholine + H2O  (intracellular)
   Genes: Fraau_0736

4. (5-Glutamyl)-peptide:amino-acid 5-glutamyltransferase, EC 2.3.2.2
   H(+) + an L-amino acid + leukotriene C4 <=> 5-L-glutamyl amino acid + leukotriene D4  (intracellular)
   Genes: Fraau_1683

Subsystem: Arachidonic acid metabolism